EColiCore2 (ECC2) (klamt-lab/CommModelPy): Transport (part 2 of 9)
Organism: an organism or community that the file does not name
1269 reactions.
The model file names no subsystems; reactions are grouped by the subsystem or pathway that their identifiers have in BiGG, VMH, KEGG or MetaCyc, so a group may be only a fragment of its pathway.

144. Exchange for dmlz_c_ecoli1 from single species ecoli1 to exchange compartment (EXCHG_ecoli1_dmlz_c_to_dmlz)
   6,7-Dimethyl-8-(1-D-ribityl)lumazine [internal_Species] => Exchange compartment metabolite dmlz [exchange] Closed in the default model.

145. Exchange for cdpdhdecg_c_ecoli1 from single species ecoli1 to exchange compartment (EXCHG_ecoli1_cdpdhdecg_c_to_cdpdhdecg)
   CDP-1,2-dihexadecanoylglycerol [internal_Species] => Exchange compartment metabolite cdpdhdecg [exchange] Closed in the default model.

146. Exchange for 4hbz_c_ecoli1 from single species ecoli1 to exchange compartment (EXCHG_ecoli1_4hbz_c_to_4hbz)
   4-Hydroxybenzoate [internal_Species] => Exchange compartment metabolite 4hbz [exchange] Closed in the default model.

147. Exchange for h2o_p_ecoli1 from single species ecoli1 to exchange compartment (EXCHG_ecoli1_h2o_p_to_h2o)
   H2O [internal_Species] <=> Exchange compartment metabolite h2o [exchange]

148. Exchange for h2o_p_ecoli2 from single species ecoli2 to exchange compartment (EXCHG_ecoli2_h2o_p_to_h2o)
   H2O [internal_Species] <=> Exchange compartment metabolite h2o [exchange]

149. Exchange for h2o_p_ecoli3 from single species ecoli3 to exchange compartment (EXCHG_ecoli3_h2o_p_to_h2o)
   H2O [internal_Species] <=> Exchange compartment metabolite h2o [exchange]

150. Exchange for glu1sa_c_ecoli1 from single species ecoli1 to exchange compartment (EXCHG_ecoli1_glu1sa_c_to_glu1sa)
   L-Glutamate1-semialdehyde [internal_Species] => Exchange compartment metabolite glu1sa [exchange] Closed in the default model.

151. Exchange for ala__B_c_ecoli1 from single species ecoli1 to exchange compartment (EXCHG_ecoli1_ala__B_c_to_ala__B)
   beta-Alanine [internal_Species] => Exchange compartment metabolite ala__B [exchange] Closed in the default model.

152. Exchange for hdceap_c_ecoli1 from single species ecoli1 to exchange compartment (EXCHG_ecoli1_hdceap_c_to_hdceap)
   Hexadecanoyl-phosphate(n-C16:1) [internal_Species] => Exchange compartment metabolite hdceap [exchange] Closed in the default model.

153. Exchange for dctp_c_ecoli1 from single species ecoli1 to exchange compartment (EXCHG_ecoli1_dctp_c_to_dctp)
   dCTP [internal_Species] => Exchange compartment metabolite dctp [exchange] Closed in the default model.

154. Exchange for prpp_c_ecoli1 from single species ecoli1 to exchange compartment (EXCHG_ecoli1_prpp_c_to_prpp)
   5-Phospho-alpha-D-ribose1-diphosphate [internal_Species] => Exchange compartment metabolite prpp [exchange] Closed in the default model.

155. Exchange for sheme_c_ecoli1 from single species ecoli1 to exchange compartment (EXCHG_ecoli1_sheme_c_to_sheme)
   Siroheme [internal_Species] => Exchange compartment metabolite sheme [exchange] Closed in the default model.

156. Exchange for gam6p_c_ecoli1 from single species ecoli1 to exchange compartment (EXCHG_ecoli1_gam6p_c_to_gam6p)
   D-Glucosamine6-phosphate [internal_Species] => Exchange compartment metabolite gam6p [exchange] Closed in the default model.

157. Exchange for ump_c_ecoli1 from single species ecoli1 to exchange compartment (EXCHG_ecoli1_ump_c_to_ump)
   UMP [internal_Species] => Exchange compartment metabolite ump [exchange] Closed in the default model.

158. Exchange for murein5p5p_p_ecoli1 from single species ecoli1 to exchange compartment (EXCHG_ecoli1_murein5p5p_p_to_murein5p5p)
   twolinkeddisacharidepentapeptidemureinunits(uncrosslinked,middleofchain) [internal_Species] => Exchange compartment metabolite murein5p5p [exchange] Closed in the default model.

159. Exchange for hisp_c_ecoli1 from single species ecoli1 to exchange compartment (EXCHG_ecoli1_hisp_c_to_hisp)
   L-Histidinolphosphate [internal_Species] => Exchange compartment metabolite hisp [exchange] Closed in the default model.

160. Exchange for dmpp_c_ecoli1 from single species ecoli1 to exchange compartment (EXCHG_ecoli1_dmpp_c_to_dmpp)
   Dimethylallyldiphosphate [internal_Species] => Exchange compartment metabolite dmpp [exchange] Closed in the default model.

161. Exchange for iscssh_c_ecoli1 from single species ecoli1 to exchange compartment (EXCHG_ecoli1_iscssh_c_to_iscssh)
   IscSwithboundsulfur [internal_Species] => Exchange compartment metabolite iscssh [exchange] Closed in the default model.

162. Exchange for succoa_c_ecoli1 from single species ecoli1 to exchange compartment (EXCHG_ecoli1_succoa_c_to_succoa)
   Succinyl-CoA [internal_Species] => Exchange compartment metabolite succoa [exchange] Closed in the default model.

163. Exchange for amet_c_ecoli1 from single species ecoli1 to exchange compartment (EXCHG_ecoli1_amet_c_to_amet)
   S-Adenosyl-L-methionine [internal_Species] => Exchange compartment metabolite amet [exchange] Closed in the default model.

164. Exchange for 3odcoa_c_ecoli1 from single species ecoli1 to exchange compartment (EXCHG_ecoli1_3odcoa_c_to_3odcoa)
   3-Oxodecanoyl-CoA [internal_Species] => Exchange compartment metabolite 3odcoa [exchange] Closed in the default model.

165. Exchange for phe__L_c_ecoli1 from single species ecoli1 to exchange compartment (EXCHG_ecoli1_phe__L_c_to_phe__L)
   L-Phenylalanine [internal_Species] => Exchange compartment metabolite phe__L [exchange] Closed in the default model.

166. Exchange for suchms_c_ecoli1 from single species ecoli1 to exchange compartment (EXCHG_ecoli1_suchms_c_to_suchms)
   O-Succinyl-L-homoserine [internal_Species] => Exchange compartment metabolite suchms [exchange] Closed in the default model.

167. Exchange for 26dap__M_c_ecoli1 from single species ecoli1 to exchange compartment (EXCHG_ecoli1_26dap__M_c_to_26dap__M)
   meso-2,6-Diaminoheptanedioate [internal_Species] => Exchange compartment metabolite 26dap__M [exchange] Closed in the default model.

168. Exchange for h2_p_ecoli1 from single species ecoli1 to exchange compartment (EXCHG_ecoli1_h2_p_to_h2)
   H2 [internal_Species] => Exchange compartment metabolite h2 [exchange] Closed in the default model.

169. Exchange for glxBIO_c_ecoli1 from single species ecoli1 to exchange compartment (EXCHG_ecoli1_glxBIO_c_to_glxBIO)
   glxBIO c [internal_Species] => Exchange compartment metabolite glxBIO [exchange] Closed in the default model.

170. Exchange for gthox_c_ecoli1 from single species ecoli1 to exchange compartment (EXCHG_ecoli1_gthox_c_to_gthox)
   Oxidizedglutathione [internal_Species] => Exchange compartment metabolite gthox [exchange] Closed in the default model.

171. Exchange for pep_c_ecoli1 from single species ecoli1 to exchange compartment (EXCHG_ecoli1_pep_c_to_pep)
   Phosphoenolpyruvate [internal_Species] => Exchange compartment metabolite pep [exchange] Closed in the default model.

172. Exchange for fum_c_ecoli1 from single species ecoli1 to exchange compartment (EXCHG_ecoli1_fum_c_to_fum)
   Fumarate [internal_Species] => Exchange compartment metabolite fum [exchange] Closed in the default model.

173. Exchange for 4ppcys_c_ecoli1 from single species ecoli1 to exchange compartment (EXCHG_ecoli1_4ppcys_c_to_4ppcys)
   N-((R)-4-Phosphopantothenoyl)-L-cysteine [internal_Species] => Exchange compartment metabolite 4ppcys [exchange] Closed in the default model.

174. Exchange for imacp_c_ecoli1 from single species ecoli1 to exchange compartment (EXCHG_ecoli1_imacp_c_to_imacp)
   3-(Imidazol-4-yl)-2-oxopropylphosphate [internal_Species] => Exchange compartment metabolite imacp [exchange] Closed in the default model.

175. Exchange for uaccg_c_ecoli1 from single species ecoli1 to exchange compartment (EXCHG_ecoli1_uaccg_c_to_uaccg)
   UDP-N-acetyl-3-O-(1-carboxyvinyl)-D-glucosamine [internal_Species] => Exchange compartment metabolite uaccg [exchange] Closed in the default model.

176. Exchange for palmACP_c_ecoli1 from single species ecoli1 to exchange compartment (EXCHG_ecoli1_palmACP_c_to_palmACP)
   Palmitoyl-ACP(n-C16:0ACP) [internal_Species] => Exchange compartment metabolite palmACP [exchange] Closed in the default model.

177. Exchange for dann_c_ecoli1 from single species ecoli1 to exchange compartment (EXCHG_ecoli1_dann_c_to_dann)
   7,8-Diaminononanoate [internal_Species] => Exchange compartment metabolite dann [exchange] Closed in the default model.

178. Exchange for ala__L_c_ecoli1 from single species ecoli1 to exchange compartment (EXCHG_ecoli1_ala__L_c_to_ala__L)
   L-Alanine [internal_Species] => Exchange compartment metabolite ala__L [exchange] Closed in the default model.

179. Exchange for 3dhsk_c_ecoli1 from single species ecoli1 to exchange compartment (EXCHG_ecoli1_3dhsk_c_to_3dhsk)
   3-Dehydroshikimate [internal_Species] => Exchange compartment metabolite 3dhsk [exchange] Closed in the default model.

180. Exchange for dtdp_c_ecoli1 from single species ecoli1 to exchange compartment (EXCHG_ecoli1_dtdp_c_to_dtdp)
   dTDP [internal_Species] => Exchange compartment metabolite dtdp [exchange] Closed in the default model.

181. Exchange for uamag_c_ecoli1 from single species ecoli1 to exchange compartment (EXCHG_ecoli1_uamag_c_to_uamag)
   UDP-N-acetylmuramoyl-L-alanyl-D-glutamate [internal_Species] => Exchange compartment metabolite uamag [exchange] Closed in the default model.

182. Exchange for 3hddcoa_c_ecoli1 from single species ecoli1 to exchange compartment (EXCHG_ecoli1_3hddcoa_c_to_3hddcoa)
   (S)-3-Hydroxydodecanoyl-CoA [internal_Species] => Exchange compartment metabolite 3hddcoa [exchange] Closed in the default model.

183. Exchange for 2dhp_c_ecoli1 from single species ecoli1 to exchange compartment (EXCHG_ecoli1_2dhp_c_to_2dhp)
   2-Dehydropantoate [internal_Species] => Exchange compartment metabolite 2dhp [exchange] Closed in the default model.

184. Exchange for ogmeACP_c_ecoli1 from single species ecoli1 to exchange compartment (EXCHG_ecoli1_ogmeACP_c_to_ogmeACP)
   3-Oxo-glutaryl-[acyl-carrierprotein]methylester [internal_Species] => Exchange compartment metabolite ogmeACP [exchange] Closed in the default model.

185. Exchange for pheme_c_ecoli1 from single species ecoli1 to exchange compartment (EXCHG_ecoli1_pheme_c_to_pheme)
   Protoheme [internal_Species] => Exchange compartment metabolite pheme [exchange] Closed in the default model.

186. Exchange for scl_c_ecoli1 from single species ecoli1 to exchange compartment (EXCHG_ecoli1_scl_c_to_scl)
   sirohydrochlorin [internal_Species] => Exchange compartment metabolite scl [exchange] Closed in the default model.

187. Exchange for glu__L_c_ecoli1 from single species ecoli1 to exchange compartment (EXCHG_ecoli1_glu__L_c_to_glu__L)
   L-Glutamate [internal_Species] => Exchange compartment metabolite glu__L [exchange] Closed in the default model.

188. Exchange for ribflv_c_ecoli1 from single species ecoli1 to exchange compartment (EXCHG_ecoli1_ribflv_c_to_ribflv)
   Riboflavin [internal_Species] => Exchange compartment metabolite ribflv [exchange] Closed in the default model.

189. Exchange for 2fe1s_c_ecoli1 from single species ecoli1 to exchange compartment (EXCHG_ecoli1_2fe1s_c_to_2fe1s)
   [2Fe-1S]desulfuratediron-sulfurcluster [internal_Species] => Exchange compartment metabolite 2fe1s [exchange] Closed in the default model.

190. Exchange for u23ga_c_ecoli1 from single species ecoli1 to exchange compartment (EXCHG_ecoli1_u23ga_c_to_u23ga)
   UDP-2,3-bis(3-hydroxytetradecanoyl)glucosamine [internal_Species] => Exchange compartment metabolite u23ga [exchange] Closed in the default model.

191. Exchange for uagmda_c_ecoli1 from single species ecoli1 to exchange compartment (EXCHG_ecoli1_uagmda_c_to_uagmda)
   Undecaprenyl-diphospho-N-acetylmuramoyl-L-alanyl-D-glutamyl-meso-2,6-diaminopimeloyl-D-alanyl-D-alanine [internal_Species] => Exchange compartment metabolite uagmda [exchange] Closed in the default model.

192. Exchange for gmeACP_c_ecoli1 from single species ecoli1 to exchange compartment (EXCHG_ecoli1_gmeACP_c_to_gmeACP)
   Glutaryl-[acyl-carrierprotein]methylester [internal_Species] => Exchange compartment metabolite gmeACP [exchange] Closed in the default model.

193. Exchange for 3ohdcoa_c_ecoli1 from single species ecoli1 to exchange compartment (EXCHG_ecoli1_3ohdcoa_c_to_3ohdcoa)
   3-Oxohexadecanoyl-CoA [internal_Species] => Exchange compartment metabolite 3ohdcoa [exchange] Closed in the default model.

194. Exchange for 2fe2s_c_ecoli1 from single species ecoli1 to exchange compartment (EXCHG_ecoli1_2fe2s_c_to_2fe2s)
   [2Fe-2S]iron-sulfurcluster [internal_Species] => Exchange compartment metabolite 2fe2s [exchange] Closed in the default model.

195. Exchange for ala__D_p_ecoli1 from single species ecoli1 to exchange compartment (EXCHG_ecoli1_ala__D_p_to_ala__D)
   D-Alanine [internal_Species] => Exchange compartment metabolite ala__D [exchange] Closed in the default model.

196. Exchange for pa161_c_ecoli1 from single species ecoli1 to exchange compartment (EXCHG_ecoli1_pa161_c_to_pa161)
   1,2-dihexadec-9-enoyl-sn-glycerol3-phosphate [internal_Species] => Exchange compartment metabolite pa161 [exchange] Closed in the default model.

197. Exchange for iscu_c_ecoli1 from single species ecoli1 to exchange compartment (EXCHG_ecoli1_iscu_c_to_iscu)
   IscUscaffoldprotein [internal_Species] => Exchange compartment metabolite iscu [exchange] Closed in the default model.

198. Exchange for ACP_c_ecoli1 from single species ecoli1 to exchange compartment (EXCHG_ecoli1_ACP_c_to_ACP)
   acylcarrierprotein [internal_Species] => Exchange compartment metabolite ACP [exchange] Closed in the default model.

199. Exchange for 4adcho_c_ecoli1 from single species ecoli1 to exchange compartment (EXCHG_ecoli1_4adcho_c_to_4adcho)
   4-amino-4-deoxychorismate [internal_Species] => Exchange compartment metabolite 4adcho [exchange] Closed in the default model.

200. Exchange for prlp_c_ecoli1 from single species ecoli1 to exchange compartment (EXCHG_ecoli1_prlp_c_to_prlp)
   5-[(5-phospho-1-deoxyribulos-1-ylamino)methylideneamino]-1-(5-phosphoribosyl)imidazole-4-carboxamide [internal_Species] => Exchange compartment metabolite prlp [exchange] Closed in the default model.

201. Exchange for 23dhdp_c_ecoli1 from single species ecoli1 to exchange compartment (EXCHG_ecoli1_23dhdp_c_to_23dhdp)
   2,3-Dihydrodipicolinate [internal_Species] => Exchange compartment metabolite 23dhdp [exchange] Closed in the default model.

202. Exchange for pap_c_ecoli1 from single species ecoli1 to exchange compartment (EXCHG_ecoli1_pap_c_to_pap)
   Adenosine3#,5#-bisphosphate [internal_Species] => Exchange compartment metabolite pap [exchange] Closed in the default model.

203. Exchange for fdp_c_ecoli1 from single species ecoli1 to exchange compartment (EXCHG_ecoli1_fdp_c_to_fdp)
   D-Fructose1,6-bisphosphate [internal_Species] => Exchange compartment metabolite fdp [exchange] Closed in the default model.

204. Exchange for duri_c_ecoli1 from single species ecoli1 to exchange compartment (EXCHG_ecoli1_duri_c_to_duri)
   Deoxyuridine [internal_Species] => Exchange compartment metabolite duri [exchange] Closed in the default model.

205. Exchange for ps160_c_ecoli1 from single species ecoli1 to exchange compartment (EXCHG_ecoli1_ps160_c_to_ps160)
   phosphatidylserine(dihexadecanoyl,n-C16:0) [internal_Species] => Exchange compartment metabolite ps160 [exchange] Closed in the default model.

206. Exchange for hdcoa_c_ecoli1 from single species ecoli1 to exchange compartment (EXCHG_ecoli1_hdcoa_c_to_hdcoa)
   Hexadecenoyl-CoA(n-C16:1CoA) [internal_Species] => Exchange compartment metabolite hdcoa [exchange] Closed in the default model.

207. Exchange for 4mop_c_ecoli1 from single species ecoli1 to exchange compartment (EXCHG_ecoli1_4mop_c_to_4mop)
   4-Methyl-2-oxopentanoate [internal_Species] => Exchange compartment metabolite 4mop [exchange] Closed in the default model.

208. Exchange for 3hhdcoa_c_ecoli1 from single species ecoli1 to exchange compartment (EXCHG_ecoli1_3hhdcoa_c_to_3hhdcoa)
   (S)-3-Hydroxyhexadecanoyl-CoA [internal_Species] => Exchange compartment metabolite 3hhdcoa [exchange] Closed in the default model.

209. Exchange for 4r5au_c_ecoli1 from single species ecoli1 to exchange compartment (EXCHG_ecoli1_4r5au_c_to_4r5au)
   4-(1-D-Ribitylamino)-5-aminouracil [internal_Species] => Exchange compartment metabolite 4r5au [exchange] Closed in the default model.

210. Exchange for epmeACP_c_ecoli1 from single species ecoli1 to exchange compartment (EXCHG_ecoli1_epmeACP_c_to_epmeACP)
   Enoylpimeloyl-[acyl-carrierprotein]methylester [internal_Species] => Exchange compartment metabolite epmeACP [exchange] Closed in the default model.

211. Exchange for hpmeACP_c_ecoli1 from single species ecoli1 to exchange compartment (EXCHG_ecoli1_hpmeACP_c_to_hpmeACP)
   3-Hydroxypimeloyl-[acyl-carrierprotein]methylester [internal_Species] => Exchange compartment metabolite hpmeACP [exchange] Closed in the default model.

212. Exchange for mlthf_c_ecoli1 from single species ecoli1 to exchange compartment (EXCHG_ecoli1_mlthf_c_to_mlthf)
   5,10-Methylenetetrahydrofolate [internal_Species] => Exchange compartment metabolite mlthf [exchange] Closed in the default model.

213. Exchange for moadamp_c_ecoli1 from single species ecoli1 to exchange compartment (EXCHG_ecoli1_moadamp_c_to_moadamp)
   MoaDProteinwithboundAMP [internal_Species] => Exchange compartment metabolite moadamp [exchange] Closed in the default model.

214. Exchange for pyr_c_ecoli1 from single species ecoli1 to exchange compartment (EXCHG_ecoli1_pyr_c_to_pyr)
   Pyruvate [internal_Species] => Exchange compartment metabolite pyr [exchange] Closed in the default model.

215. Exchange for 2cpr5p_c_ecoli1 from single species ecoli1 to exchange compartment (EXCHG_ecoli1_2cpr5p_c_to_2cpr5p)
   1-(2-Carboxyphenylamino)-1-deoxy-D-ribulose5-phosphate [internal_Species] => Exchange compartment metabolite 2cpr5p [exchange] Closed in the default model.

216. Exchange for tdcoa_c_ecoli1 from single species ecoli1 to exchange compartment (EXCHG_ecoli1_tdcoa_c_to_tdcoa)
   Tetradecanoyl-CoA(n-C14:0CoA) [internal_Species] => Exchange compartment metabolite tdcoa [exchange] Closed in the default model.

217. Exchange for lac__D_p_ecoli1 from single species ecoli1 to exchange compartment (EXCHG_ecoli1_lac__D_p_to_lac__D)
   D-Lactate [internal_Species] => Exchange compartment metabolite lac__D [exchange]

218. Exchange for glx_c_ecoli1 from single species ecoli1 to exchange compartment (EXCHG_ecoli1_glx_c_to_glx)
   Glyoxylate [internal_Species] => Exchange compartment metabolite glx [exchange] Closed in the default model.

219. Exchange for histd_c_ecoli1 from single species ecoli1 to exchange compartment (EXCHG_ecoli1_histd_c_to_histd)
   L-Histidinol [internal_Species] => Exchange compartment metabolite histd [exchange] Closed in the default model.

220. Exchange for dd2coa_c_ecoli1 from single species ecoli1 to exchange compartment (EXCHG_ecoli1_dd2coa_c_to_dd2coa)
   trans-Dodec-2-enoyl-CoA [internal_Species] => Exchange compartment metabolite dd2coa [exchange] Closed in the default model.

221. Exchange for nad_c_ecoli1 from single species ecoli1 to exchange compartment (EXCHG_ecoli1_nad_c_to_nad)
   Nicotinamideadeninedinucleotide [internal_Species] => Exchange compartment metabolite nad [exchange] Closed in the default model.

222. Exchange for 4pasp_c_ecoli1 from single species ecoli1 to exchange compartment (EXCHG_ecoli1_4pasp_c_to_4pasp)
   4-Phospho-L-aspartate [internal_Species] => Exchange compartment metabolite 4pasp [exchange] Closed in the default model.

223. Exchange for mal__L_c_ecoli1 from single species ecoli1 to exchange compartment (EXCHG_ecoli1_mal__L_c_to_mal__L)
   L-Malate [internal_Species] => Exchange compartment metabolite mal__L [exchange] Closed in the default model.

224. Exchange for gam1p_c_ecoli1 from single species ecoli1 to exchange compartment (EXCHG_ecoli1_gam1p_c_to_gam1p)
   D-Glucosamine1-phosphate [internal_Species] => Exchange compartment metabolite gam1p [exchange] Closed in the default model.

225. Exchange for 25aics_c_ecoli1 from single species ecoli1 to exchange compartment (EXCHG_ecoli1_25aics_c_to_25aics)
   (S)-2-[5-Amino-1-(5-phospho-D-ribosyl)imidazole-4-carboxamido]succinate [internal_Species] => Exchange compartment metabolite 25aics [exchange] Closed in the default model.

226. Exchange for 3mob_c_ecoli1 from single species ecoli1 to exchange compartment (EXCHG_ecoli1_3mob_c_to_3mob)
   3-Methyl-2-oxobutanoate [internal_Species] => Exchange compartment metabolite 3mob [exchange] Closed in the default model.

227. Exchange for cdp_c_ecoli1 from single species ecoli1 to exchange compartment (EXCHG_ecoli1_cdp_c_to_cdp)
   CDP [internal_Species] => Exchange compartment metabolite cdp [exchange] Closed in the default model.

228. Exchange for pran_c_ecoli1 from single species ecoli1 to exchange compartment (EXCHG_ecoli1_pran_c_to_pran)
   N-(5-Phospho-D-ribosyl)anthranilate [internal_Species] => Exchange compartment metabolite pran [exchange] Closed in the default model.

229. Exchange for cit_c_ecoli1 from single species ecoli1 to exchange compartment (EXCHG_ecoli1_cit_c_to_cit)
   Citrate [internal_Species] => Exchange compartment metabolite cit [exchange] Closed in the default model.

230. Exchange for h2s_c_ecoli1 from single species ecoli1 to exchange compartment (EXCHG_ecoli1_h2s_c_to_h2s)
   Hydrogensulfide [internal_Species] => Exchange compartment metabolite h2s [exchange] Closed in the default model.

231. Exchange for 2dmmql8_c_ecoli1 from single species ecoli1 to exchange compartment (EXCHG_ecoli1_2dmmql8_c_to_2dmmql8)
   2-Demethylmenaquinol8 [internal_Species] => Exchange compartment metabolite 2dmmql8 [exchange] Closed in the default model.

232. Exchange for paps_c_ecoli1 from single species ecoli1 to exchange compartment (EXCHG_ecoli1_paps_c_to_paps)
   3#-Phosphoadenylylsulfate [internal_Species] => Exchange compartment metabolite paps [exchange] Closed in the default model.

233. Exchange for pdx5p_c_ecoli1 from single species ecoli1 to exchange compartment (EXCHG_ecoli1_pdx5p_c_to_pdx5p)
   Pyridoxine5#-phosphate [internal_Species] => Exchange compartment metabolite pdx5p [exchange] Closed in the default model.

234. Exchange for udcpp_c_ecoli1 from single species ecoli1 to exchange compartment (EXCHG_ecoli1_udcpp_c_to_udcpp)
   Undecaprenylphosphate [internal_Species] => Exchange compartment metabolite udcpp [exchange] Closed in the default model.

235. Exchange for 3ig3p_c_ecoli1 from single species ecoli1 to exchange compartment (EXCHG_ecoli1_3ig3p_c_to_3ig3p)
   C#-(3-Indolyl)-glycerol3-phosphate [internal_Species] => Exchange compartment metabolite 3ig3p [exchange] Closed in the default model.

236. Exchange for nadp_c_ecoli1 from single species ecoli1 to exchange compartment (EXCHG_ecoli1_nadp_c_to_nadp)
   Nicotinamideadeninedinucleotidephosphate [internal_Species] => Exchange compartment metabolite nadp [exchange] Closed in the default model.

237. Exchange for aacoa_c_ecoli1 from single species ecoli1 to exchange compartment (EXCHG_ecoli1_aacoa_c_to_aacoa)
   Acetoacetyl-CoA [internal_Species] => Exchange compartment metabolite aacoa [exchange] Closed in the default model.

238. Exchange for pan4p_c_ecoli1 from single species ecoli1 to exchange compartment (EXCHG_ecoli1_pan4p_c_to_pan4p)
   Pantetheine4#-phosphate [internal_Species] => Exchange compartment metabolite pan4p [exchange] Closed in the default model.

239. Exchange for gtp_c_ecoli1 from single species ecoli1 to exchange compartment (EXCHG_ecoli1_gtp_c_to_gtp)
   GTP [internal_Species] => Exchange compartment metabolite gtp [exchange] Closed in the default model.

240. Exchange for iasp_c_ecoli1 from single species ecoli1 to exchange compartment (EXCHG_ecoli1_iasp_c_to_iasp)
   Iminoaspartate [internal_Species] => Exchange compartment metabolite iasp [exchange] Closed in the default model.

241. Exchange for 2dr1p_c_ecoli1 from single species ecoli1 to exchange compartment (EXCHG_ecoli1_2dr1p_c_to_2dr1p)
   2-Deoxy-D-ribose1-phosphate [internal_Species] => Exchange compartment metabolite 2dr1p [exchange] Closed in the default model.

242. Exchange for 6pgc_c_ecoli1 from single species ecoli1 to exchange compartment (EXCHG_ecoli1_6pgc_c_to_6pgc)
   6-Phospho-D-gluconate [internal_Species] => Exchange compartment metabolite 6pgc [exchange] Closed in the default model.

243. Exchange for acorn_c_ecoli1 from single species ecoli1 to exchange compartment (EXCHG_ecoli1_acorn_c_to_acorn)
   N2-Acetyl-L-ornithine [internal_Species] => Exchange compartment metabolite acorn [exchange] Closed in the default model.

244. Exchange for lys__L_c_ecoli1 from single species ecoli1 to exchange compartment (EXCHG_ecoli1_lys__L_c_to_lys__L)
   L-Lysine [internal_Species] => Exchange compartment metabolite lys__L [exchange] Closed in the default model.

245. Exchange for uaagmda_c_ecoli1 from single species ecoli1 to exchange compartment (EXCHG_ecoli1_uaagmda_c_to_uaagmda)
   Undecaprenyl-diphospho-N-acetylmuramoyl-(N-acetylglucosamine)-L-ala-D-glu-meso-2,6-diaminopimeloyl-D-ala-D-ala [internal_Species] => Exchange compartment metabolite uaagmda [exchange] Closed in the default model.

246. Exchange for pimACP_c_ecoli1 from single species ecoli1 to exchange compartment (EXCHG_ecoli1_pimACP_c_to_pimACP)
   Pimeloyl-[acyl-carrierprotein] [internal_Species] => Exchange compartment metabolite pimACP [exchange] Closed in the default model.

247. Exchange for thmmp_c_ecoli1 from single species ecoli1 to exchange compartment (EXCHG_ecoli1_thmmp_c_to_thmmp)
   Thiaminmonophosphate [internal_Species] => Exchange compartment metabolite thmmp [exchange] Closed in the default model.

248. Exchange for glyc__R_c_ecoli1 from single species ecoli1 to exchange compartment (EXCHG_ecoli1_glyc__R_c_to_glyc__R)
   (R)-Glycerate [internal_Species] => Exchange compartment metabolite glyc__R [exchange] Closed in the default model.

249. Exchange for 5aprbu_c_ecoli1 from single species ecoli1 to exchange compartment (EXCHG_ecoli1_5aprbu_c_to_5aprbu)
   5-Amino-6-(5#-phosphoribitylamino)uracil [internal_Species] => Exchange compartment metabolite 5aprbu [exchange] Closed in the default model.

250. Exchange for aps_c_ecoli1 from single species ecoli1 to exchange compartment (EXCHG_ecoli1_aps_c_to_aps)
   Adenosine5#-phosphosulfate [internal_Species] => Exchange compartment metabolite aps [exchange] Closed in the default model.

251. Exchange for cdpdhdec9eg_c_ecoli1 from single species ecoli1 to exchange compartment (EXCHG_ecoli1_cdpdhdec9eg_c_to_cdpdhdec9eg)
   CDP-1,2-dihexadec-9-enoylglycerol [internal_Species] => Exchange compartment metabolite cdpdhdec9eg [exchange] Closed in the default model.

252. Exchange for nadph_c_ecoli1 from single species ecoli1 to exchange compartment (EXCHG_ecoli1_nadph_c_to_nadph)
   Nicotinamideadeninedinucleotidephosphate-reduced [internal_Species] => Exchange compartment metabolite nadph [exchange] Closed in the default model.

253. Exchange for r5p_c_ecoli1 from single species ecoli1 to exchange compartment (EXCHG_ecoli1_r5p_c_to_r5p)
   alpha-D-Ribose5-phosphate [internal_Species] => Exchange compartment metabolite r5p [exchange] Closed in the default model.

254. Exchange for 3hdcoa_c_ecoli1 from single species ecoli1 to exchange compartment (EXCHG_ecoli1_3hdcoa_c_to_3hdcoa)
   (S)-3-Hydroxydecanoyl-CoA [internal_Species] => Exchange compartment metabolite 3hdcoa [exchange] Closed in the default model.

255. Exchange for 34hpp_c_ecoli1 from single species ecoli1 to exchange compartment (EXCHG_ecoli1_34hpp_c_to_34hpp)
   3-(4-Hydroxyphenyl)pyruvate [internal_Species] => Exchange compartment metabolite 34hpp [exchange] Closed in the default model.

256. Exchange for hdeACP_c_ecoli1 from single species ecoli1 to exchange compartment (EXCHG_ecoli1_hdeACP_c_to_hdeACP)
   cis-hexadec-9-enoyl-[acyl-carrierprotein](n-C16:1) [internal_Species] => Exchange compartment metabolite hdeACP [exchange] Closed in the default model.

257. Exchange for pant__R_c_ecoli1 from single species ecoli1 to exchange compartment (EXCHG_ecoli1_pant__R_c_to_pant__R)
   (R)-Pantoate [internal_Species] => Exchange compartment metabolite pant__R [exchange] Closed in the default model.

258. Exchange for db4p_c_ecoli1 from single species ecoli1 to exchange compartment (EXCHG_ecoli1_db4p_c_to_db4p)
   3,4-dihydroxy-2-butanone4-phosphate [internal_Species] => Exchange compartment metabolite db4p [exchange] Closed in the default model.

259. Exchange for hco3_c_ecoli1 from single species ecoli1 to exchange compartment (EXCHG_ecoli1_hco3_c_to_hco3)
   Bicarbonate [internal_Species] => Exchange compartment metabolite hco3 [exchange] Closed in the default model.

260. Exchange for uri_c_ecoli1 from single species ecoli1 to exchange compartment (EXCHG_ecoli1_uri_c_to_uri)
   Uridine [internal_Species] => Exchange compartment metabolite uri [exchange] Closed in the default model.

261. Exchange for 2p4c2me_c_ecoli1 from single species ecoli1 to exchange compartment (EXCHG_ecoli1_2p4c2me_c_to_2p4c2me)
   2-phospho-4-(cytidine5#-diphospho)-2-C-methyl-D-erythritol [internal_Species] => Exchange compartment metabolite 2p4c2me [exchange] Closed in the default model.

262. Exchange for etoh_p_ecoli1 from single species ecoli1 to exchange compartment (EXCHG_ecoli1_etoh_p_to_etoh)
   Ethanol [internal_Species] => Exchange compartment metabolite etoh [exchange]

263. Exchange for lipidX_c_ecoli1 from single species ecoli1 to exchange compartment (EXCHG_ecoli1_lipidX_c_to_lipidX)
   2,3-Bis(3-hydroxytetradecanoyl)-beta-D-glucosaminyl1-phosphate [internal_Species] => Exchange compartment metabolite lipidX [exchange] Closed in the default model.

264. Exchange for 3c2hmp_c_ecoli1 from single species ecoli1 to exchange compartment (EXCHG_ecoli1_3c2hmp_c_to_3c2hmp)
   3-Carboxy-2-hydroxy-4-methylpentanoate [internal_Species] => Exchange compartment metabolite 3c2hmp [exchange] Closed in the default model.

265. Exchange for grdp_c_ecoli1 from single species ecoli1 to exchange compartment (EXCHG_ecoli1_grdp_c_to_grdp)
   Geranyldiphosphate [internal_Species] => Exchange compartment metabolite grdp [exchange] Closed in the default model.

266. Exchange for ppbng_c_ecoli1 from single species ecoli1 to exchange compartment (EXCHG_ecoli1_ppbng_c_to_ppbng)
   Porphobilinogen [internal_Species] => Exchange compartment metabolite ppbng [exchange] Closed in the default model.

267. Exchange for ahcys_c_ecoli1 from single species ecoli1 to exchange compartment (EXCHG_ecoli1_ahcys_c_to_ahcys)
   S-Adenosyl-L-homocysteine [internal_Species] => Exchange compartment metabolite ahcys [exchange] Closed in the default model.

268. Exchange for glu5p_c_ecoli1 from single species ecoli1 to exchange compartment (EXCHG_ecoli1_glu5p_c_to_glu5p)
   L-Glutamate5-phosphate [internal_Species] => Exchange compartment metabolite glu5p [exchange] Closed in the default model.

269. Exchange for dump_c_ecoli1 from single species ecoli1 to exchange compartment (EXCHG_ecoli1_dump_c_to_dump)
   dUMP [internal_Species] => Exchange compartment metabolite dump [exchange] Closed in the default model.

270. Exchange for akg_c_ecoli1 from single species ecoli1 to exchange compartment (EXCHG_ecoli1_akg_c_to_akg)
   2-Oxoglutarate [internal_Species] => Exchange compartment metabolite akg [exchange] Closed in the default model.

271. Exchange for iscu__2fe2s_c_ecoli1 from single species ecoli1 to exchange compartment (EXCHG_ecoli1_iscu__2fe2s_c_to_iscu__2fe2s)
   IscUwithbound[2Fe-2S]cluster [internal_Species] => Exchange compartment metabolite iscu__2fe2s [exchange] Closed in the default model.

272. Exchange for 13dpg_c_ecoli1 from single species ecoli1 to exchange compartment (EXCHG_ecoli1_13dpg_c_to_13dpg)
   3-Phospho-D-glyceroylphosphate [internal_Species] => Exchange compartment metabolite 13dpg [exchange] Closed in the default model.

273. Exchange for hxcoa_c_ecoli1 from single species ecoli1 to exchange compartment (EXCHG_ecoli1_hxcoa_c_to_hxcoa)
   Hexanoyl-CoA(n-C6:0CoA) [internal_Species] => Exchange compartment metabolite hxcoa [exchange] Closed in the default model.

274. Exchange for imp_c_ecoli1 from single species ecoli1 to exchange compartment (EXCHG_ecoli1_imp_c_to_imp)
   IMP [internal_Species] => Exchange compartment metabolite imp [exchange] Closed in the default model.

275. Exchange for bmoco1gdp_c_ecoli1 from single species ecoli1 to exchange compartment (EXCHG_ecoli1_bmoco1gdp_c_to_bmoco1gdp)
   bis-molybdopterinmono-guaninedinucleotide [internal_Species] => Exchange compartment metabolite bmoco1gdp [exchange] Closed in the default model.

276. Exchange for mthgxl_c_ecoli1 from single species ecoli1 to exchange compartment (EXCHG_ecoli1_mthgxl_c_to_mthgxl)
   Methylglyoxal [internal_Species] => Exchange compartment metabolite mthgxl [exchange] Closed in the default model.

277. Exchange for murein5px4p_p_ecoli1 from single species ecoli1 to exchange compartment (EXCHG_ecoli1_murein5px4p_p_to_murein5px4p)
   twodisacharidelinkedmureinunits,pentapeptidecrosslinkedtetrapeptide(A2pm-D-ala)(middleofchain) [internal_Species] => Exchange compartment metabolite murein5px4p [exchange] Closed in the default model.

278. Exchange for cpppg3_c_ecoli1 from single species ecoli1 to exchange compartment (EXCHG_ecoli1_cpppg3_c_to_cpppg3)
   CoproporphyrinogenIII [internal_Species] => Exchange compartment metabolite cpppg3 [exchange] Closed in the default model.

279. Exchange for 3hbcoa_c_ecoli1 from single species ecoli1 to exchange compartment (EXCHG_ecoli1_3hbcoa_c_to_3hbcoa)
   (S)-3-Hydroxybutanoyl-CoA [internal_Species] => Exchange compartment metabolite 3hbcoa [exchange] Closed in the default model.

280. Exchange for orot_c_ecoli1 from single species ecoli1 to exchange compartment (EXCHG_ecoli1_orot_c_to_orot)
   Orotate [internal_Species] => Exchange compartment metabolite orot [exchange] Closed in the default model.

281. Exchange for cys__L_c_ecoli1 from single species ecoli1 to exchange compartment (EXCHG_ecoli1_cys__L_c_to_cys__L)
   L-Cysteine [internal_Species] => Exchange compartment metabolite cys__L [exchange] Closed in the default model.

282. Exchange for dadp_c_ecoli1 from single species ecoli1 to exchange compartment (EXCHG_ecoli1_dadp_c_to_dadp)
   dADP [internal_Species] => Exchange compartment metabolite dadp [exchange] Closed in the default model.

283. Exchange for adn_c_ecoli1 from single species ecoli1 to exchange compartment (EXCHG_ecoli1_adn_c_to_adn)
   Adenosine [internal_Species] => Exchange compartment metabolite adn [exchange] Closed in the default model.